Model Exported from COBRA Toolbox (hongzhonglu/yeast_GEM_multi_omics_analysis): Alternate carbon metabolism
Organism: Saccharomyces cerevisiae S288C
12 reactions and 6 genes.

reaction | equation | compartment | EC | gene rule | PMID
D-arabinose 1-dehydrogenase (NAD) | D-arabinose + NAD → D-arabinono-1,4-lactone + H+ + NADH | cytoplasm | - | ARA2 | -
S-formylglutathione hydralase | H2O + S-formylglutathione → formate + glutathione + H+ | cytoplasm | - | YJL068C | -
2-Deoxy-D-glucose 6-phosphate phosphohydrolase | H2O + 2-deoxy-D-glucose 6-phosphate ⇌ phosphate + 2-deoxy-D-glucose | cytoplasm | - | DOG2 or DOG1 | -
Fatty aldehyde dehydrogenase HFD1 (EC 1.2.1.3) | H2O + NAD + trans-3-Chloroallyl aldehyde ⇌ 2 H+ + NADH + trans-3-Chloroacrylic acid | cytoplasm | - | HFD1 | -
Fatty aldehyde dehydrogenase HFD1 (EC 1.2.1.3) | H2O + NAD + cis-3-Chloroallyl aldehyde ⇌ 2 H+ + NADH + cis-3-Chloroacrylic acid | cytoplasm | - | HFD1 | -
Chloroacetaldehyde:NAD+ oxidoreductase | H2O + NAD + Chloroacetaldehyde ⇌ 2 H+ + NADH + Chloroacetic acid | cytoplasm | - | HFD1 | -
Aldehyde:NAD+ oxidoreductase | H2O + NAD + Perillyl aldehyde ⇌ 2 H+ + NADH + Perillic acid | cytoplasm | - | HFD1 | -
beta-glucosidase (methyl-alpha-D-glucoside) | H2O + methyl alpha-D-glucopyranoside ⇌ D-glucose + methanol | cytoplasm | - | - | -
arabinose reductase (D-arabinose) | D-arabinose + H+ + NADPH → NADP(+) + D-arabinitol | cytoplasm | - | - | -
Carboxylic ester hydrolases | acetate + H+ + Hydroquinone → H2O + 4-hydroxyphenyl acetate | cytoplasm | - | - | -
3-oxopropanoate carboxy-lyase | H+ + 3-oxopropanoate → acetaldehyde + carbon dioxide | cytoplasm | - | - | -
D-ribulokinase | ATP + D-ribulose ⇌ ADP + D-ribulose 5-phosphate + H+ | cytoplasm | - | YDR109C | -